Lactobacillus curvatus CRL 705 (Tjmoutinho/Lactobacillus): Reactions with no subsystem (part 2 of 2)
Organism: Latilactobacillus curvatus CRL 705
243 reactions and 175 genes.

- CTP + 1,2-dihexadec-9-enoyl-sn-glycerol 3-phosphate <-> PPi + H+ + CDP-1,2-dihexadec-9-enoylglycerol in the cytosol. CDP-diacylglycerol synthetase (n-C16:1) (EC 2.7.7.41), encoded by 1074451_._3_._peg_._318.
- H2O + GM2 <-> Neu5Ac + GA2 in the cytosol. rxn06752 (EC 3.2.1.18), encoded by 1074451_._3_._peg_._248 or 1074451_._3_._peg_._555.
- Neu5Ac + LacCer <-> H2O + GM3 in the cytosol. rxn06394 (EC 3.2.1.18), encoded by 1074451_._3_._peg_._248 or 1074451_._3_._peg_._555.
- H2O + GT1b <-> Neu5Ac + GD1b in the cytosol. rxn03467 (EC 3.2.1.18), encoded by 1074451_._3_._peg_._248 or 1074451_._3_._peg_._555.
- Neu5Ac + GM1 <-> H2O + GD1a in the cytosol. rxn06760 (EC 3.2.1.18), encoded by 1074451_._3_._peg_._248 or 1074451_._3_._peg_._555.
- CMP-N-acetylneuraminate + GD1a <-> CMP + H+ + GT1b in the cytosol. rxn03185 (EC 2.4.99.8), encoded by 1074451_._3_._peg_._394.
- CMP-N-acetylneuraminate + GM1 <-> CMP + H+ + GD1b in the cytosol. rxn06759 (EC 2.4.99.8), encoded by 1074451_._3_._peg_._394.
- CTP + 1,2-dianteisopentadecanoyl-sn-glycerol 3-phosphate <-> PPi + H+ + CDP-1,2-dianteisopentadecanoylglycerol in the cytosol. anteisopentadecanoyl-phosphatidate cytidylyltransferase (EC 2.7.7.41), encoded by 1074451_._3_._peg_._318.
- UDP-glucosamine <-> UDP-galactosamine in the cytosol. UDPglucosamine 4-epimerase (EC 5.1.3.16), encoded by 1074451_._3_._peg_._1506 or 1074451_._3_._peg_._342.
- H2O + Arbutin-6P <-> D-glucose-6-phosphate + Quinol in the cytosol. Arbutin 6-phosphate glucohydrolase (EC 3.2.1.86), encoded by 1074451_._3_._peg_._1106 or 1074451_._3_._peg_._1110 or 1074451_._3_._peg_._1144 or 1074451_._3_._peg_._1486 or 1074451_._3_._peg_._1487 or 1074451_._3_._peg_._1754 or 1074451_._3_._peg_._1755.
- D-glucose-6-phosphate <-> D-fructose-6-phosphate in the cytosol. D-glucose-6-phosphate aldose-ketose-isomerase (EC 5.3.1.9), encoded by 1074451_._3_._peg_._258.
- ITP + D-fructose-6-phosphate <-> H+ + IDP + D-fructose-1,6-bisphosphate in the cytosol. ITP:D-fructose-6-phosphate 1-phosphotransferase (EC 2.7.1.11), encoded by 1074451_._3_._peg_._1827.
- UTP + D-fructose-6-phosphate <-> UDP + H+ + D-fructose-1,6-bisphosphate in the cytosol. UTP:D-fructose-6-phosphate 1-phosphotransferase (EC 2.7.1.11), encoded by 1074451_._3_._peg_._1827.
- ADP + D-fructose-6-phosphate <-> AMP + 2 H+ + D-fructose-1,6-bisphosphate in the cytosol. ADP:D-fructose-6-phosphate 1-phosphotransferase (EC 2.7.1.146), encoded by 1074451_._3_._peg_._1531.
- CTP + D-fructose-6-phosphate <-> H+ + CDP + D-fructose-1,6-bisphosphate in the cytosol. CTP:D-fructose-6-phosphate 1-phosphotransferase (EC 2.7.1.11), encoded by 1074451_._3_._peg_._1827.
- ATP + D-Fructose <-> ADP + H+ + D-fructose-6-phosphate in the cytosol. ATP:D-fructose 6-phosphotransferase (EC 2.7.1.1, 2.7.1.4), encoded by 1074451_._3_._peg_._1052.
- D-mannose-6-phosphate <-> D-fructose-6-phosphate in the cytosol. D-mannose-6-phosphate aldose-ketose-isomerase (EC 5.3.1.8), encoded by 1074451_._3_._peg_._225.
- H2O + Salicin-6P -> D-glucose-6-phosphate + Saligenin in the cytosol. 6-phospho-beta-glucosidase, encoded by 1074451_._3_._peg_._1106 or 1074451_._3_._peg_._1110 or 1074451_._3_._peg_._1144 or 1074451_._3_._peg_._1486 or 1074451_._3_._peg_._1487 or 1074451_._3_._peg_._1754 or 1074451_._3_._peg_._1755.
- ATP + Phycite <-> ADP + D-Erythritol 4-phosphate in the cytosol. ATP:erythritol 4-phosphotransferase (EC 2.7.1.27), encoded by 1074451_._3_._peg_._853.
- H2O + 5-Hydroxyisourate -> CO2 + H+ + (R)-Allantoin in the cytosol. rxn04132, no gene assigned.
- H2O + Se-Adenosylselenohomocysteine <-> Adenosine + Selenohomocysteine in the cytosol. Se-Adenosylselenohomocysteine hydrolase (EC 3.3.1.1), encoded by 1074451_._3_._peg_._1177.
- 24 CDPglycerol + Diglucosyl-1,2 dianteisopentadecanoylglycerol <-> 24 CMP + 24 H+ + Anteisopentadecanoyllipoteichoic acid (n=24), linked, unsubstituted in the cytosol. anteisopentadecanoyl-lipoteichoic acid synthesis (n=24), linked, unsubstituted (EC 2.7.8.12), encoded by 1074451_._3_._peg_._1745.
- 24 UDP-glucose + Anteisopentadecanoyllipoteichoic acid (n=24), linked, unsubstituted <-> 24 UDP + Anteisopentadecanoyllipoteichoic acid (n=24), linked, glucose substituted in the cytosol. anteisopentadecanoyl-lipoteichoic acid synthesis (n=24), linked, glucose substituted (EC 2.4.1.52), encoded by 1074451_._3_._peg_._1742.
- 24 ATP + 24 D-Alanine + Anteisopentadecanoyllipoteichoic acid (n=24), linked, unsubstituted -> 24 PPi + 24 AMP + 47 H+ + Anteisopentadecanoyllipoteichoic acid (n=24), linked, D-alanine substituted in the cytosol. anteisopentadecanoyl-lipoteichoic acid synthesis (n=24), unlinked, D-alanine substituted, encoded by 1074451_._3_._peg_._7.
- ATP + Protein histidine <-> ADP + H+ + Protein N-pros-phosphohistidine in the cytosol. ATP:protein-L-histidine N(pi)-phosphotransferase (EC 2.7.13.1), encoded by 1074451_._3_._peg_._1367 or 1074451_._3_._peg_._1425 or 1074451_._3_._peg_._1535.
- CTP + 1,2-dioctadec-11-enoyl-sn-glycerol 3-phosphate <-> PPi + H+ + CDP-1,2-dioctadec-11-enoylglycerol in the cytosol. CDP-diacylglycerol synthetase (n-C18:1) (EC 2.7.7.41), encoded by 1074451_._3_._peg_._318.
- CMP-N-acetylneuraminate + GM2 <-> CMP + H+ + GD2 in the cytosol. rxn06750 (EC 2.4.99.8), encoded by 1074451_._3_._peg_._394.
- H2O + alpha-Methyl-D-glucoside <-> D-Glucose + Methanol in the cytosol. beta-glucosidase (methyl-alpha-D-glucoside) (EC 3.2.1.21), encoded by 1074451_._3_._peg_._248 or 1074451_._3_._peg_._555.
- D-Glucose <-> D-Fructose in the cytosol. D-glucose aldose-ketose-isomerase (EC 5.3.1.5), encoded by 1074451_._3_._peg_._258.
- H2O + beta-Methylglucoside <-> D-Glucose + Methanol in the cytosol. beta-glucosidase (EC 3.2.1.21), encoded by 1074451_._3_._peg_._248 or 1074451_._3_._peg_._555.
- CTP + 1,2-dihexadecanoyl-sn-glycerol 3-phosphate <-> PPi + H+ + CDP-1,2-dihexadecanoylglycerol in the cytosol. CDP-diacylglycerol synthetase (n-C16:0) (EC 2.7.7.41), encoded by 1074451_._3_._peg_._318.
- Isopentenyldiphosphate + pendp -> PPi + H+ + all-trans-Hexaprenyl diphosphate in the cytosol. PPTT (EC 2.5.1.-, 2.5.1.33), encoded by 1074451_._3_._peg_._1382 or 1074451_._3_._peg_._1381.
- Isopentenyldiphosphate + all-trans-Hexaprenyl diphosphate -> PPi + H+ + all-trans-Heptaprenyl diphosphate in the cytosol. trans-hexaprenyltranstransferase (EC 2.5.1.-, 2.5.1.30), encoded by 1074451_._3_._peg_._1381 and 1074451_._3_._peg_._1382.
- Isopentenyldiphosphate + all-trans-Heptaprenyl diphosphate -> PPi + H+ + Farnesylfarnesylgeraniol in the cytosol. rxn12008 (EC 2.5.1.-), no gene assigned.
- Protein serine <-> [Protein]-D-serine in the cytosol. [Protein]-L-serine epimerase (EC 5.1.1.16), encoded by 1074451_._3_._peg_._4.
- ADP + ribose-5-phosphate <-> Phosphate + ADPribose in the cytosol. ADP:D-ribose-5-phosphate adenylyltransferase (EC 2.7.7.35), encoded by 1074451_._3_._peg_._1732.
- 24 CDPglycerol + Diglucosyl-1,2 diisopentadecanoylglycerol <-> 24 CMP + 24 H+ + Isopentadecanoyllipoteichoic acid (n=24), linked, unsubstituted in the cytosol. isopentadecanoyl-lipoteichoic acid synthesis (n=24), linked, unsubstituted (EC 2.7.8.12), encoded by 1074451_._3_._peg_._1745.
- 24 UDP-glucose + Isopentadecanoyllipoteichoic acid (n=24), linked, unsubstituted <-> 24 UDP + Isopentadecanoyllipoteichoic acid (n=24), linked, glucose substituted in the cytosol. isopentadecanoyl-lipoteichoic acid synthesis (n=24), linked, glucose substituted (EC 2.4.1.52), encoded by 1074451_._3_._peg_._1742.
- 24 ATP + 24 D-Alanine + Isopentadecanoyllipoteichoic acid (n=24), linked, unsubstituted -> 24 PPi + 24 AMP + 48 H+ + Isopentadecanoyllipoteichoic acid (n=24), linked, D-alanine substituted in the cytosol. isopentadecanoyl-lipoteichoic acid synthesis (n=24), unlinked, D-alanine substituted, encoded by 1074451_._3_._peg_._7.
- CMP-N-acetylneuraminate + alpha-N-Acetylneuraminyl-2,3-beta-D-galactosyl-R <-> CMP + H+ + alpha-N-Acetylneuraminyl-2,8-alpha-N-acetylneuraminyl-2,3-beta-D- galactosyl-R in the cytosol. CMP-N-acetylneuraminate:alpha-N-acetylneuraminyl-2,3-beta-D-galactoside alpha-2,8-N-acetylneuraminyltransferase (EC 2.4.99.8), encoded by 1074451_._3_._peg_._394.
- H2O + S-Methyl-3-phospho-1-thio-D-glycerate <-> Phosphate + H+ + S-Methyl-1-thio-D-glycerate in the cytosol. S-Methyl-3-phospho-1-thio-D-glycerate phosphohydrolase (EC 3.1.3.14), encoded by 1074451_._3_._peg_._505.
- 3-Lysolecithin <-> 2-Lysolecithin in the cytosol. Lysolecithin 2,3-acylmutase (EC 5.4.1.1), encoded by 1074451_._3_._peg_._160 or 1074451_._3_._peg_._567.
- NADP + CoA + GSH <-> NADPH + CoA-glutathione in the cytosol. CoA,glutathione:NADP+ oxidoreductase (disulfide-forming) (EC 1.8.1.10), encoded by 1074451_._3_._peg_._1590.
- CTP + 1,2-diisopentadecanoyl-sn-glycerol 3-phosphate <-> PPi + H+ + CDP-1,2-diisopentadecanoylglycerol in the cytosol. isopentadecanoyl-phosphatidate cytidylyltransferase (EC 2.7.7.41), encoded by 1074451_._3_._peg_._318.
- NAD + Dihydrolipoamide <-> NADH + H+ + Lipoamide in the cytosol. Dihydrolipoamide:NAD+ oxidoreductase (EC 1.8.1.4), encoded by 1074451_._3_._peg_._1277.
- H2O + cellobiose 6-phoshate -> D-Glucose + D-glucose-6-phosphate in the cytosol. 6-phospho-beta-D-glucosyl-(1->4)-D-glucose 6-phosphoglucohydrolase (EC 3.2.1.86), encoded by (1074451_._3_._peg_._1106 or 1074451_._3_._peg_._1110 or 1074451_._3_._peg_._1144 or 1074451_._3_._peg_._1486 or 1074451_._3_._peg_._1487 or 1074451_._3_._peg_._1754 or 1074451_._3_._peg_._1755) or (1074451_._3_._peg_._1106 or 1074451_._3_._peg_._1110 or 1074451_._3_._peg_._1144 or 1074451_._3_._peg_._1486 or 1074451_._3_._peg_._1487 or 1074451_._3_._peg_._1754 or 1074451_._3_._peg_._1755).
- 24 CDPglycerol + Diglucosyl-1,2 dimyristoylglycerol <-> 24 CMP + 24 H+ + Myristoyllipoteichoic acid (n=24), linked, unsubstituted in the cytosol. myristoyl-lipoteichoic acid synthesis (n=24), linked, unsubstituted (EC 2.7.8.12), encoded by 1074451_._3_._peg_._1745.
- 24 ATP + 24 D-Alanine + Myristoyllipoteichoic acid (n=24), linked, unsubstituted -> 24 PPi + 24 AMP + 50 H+ + Myristoyllipoteichoic acid (n=24), linked, D-alanine substituted in the cytosol. myristoyl-lipoteichoic acid synthesis (n=24), unlinked, D-alanine substituted, encoded by 1074451_._3_._peg_._7.
- 24 UDP-glucose + Myristoyllipoteichoic acid (n=24), linked, unsubstituted <-> 24 UDP + Myristoyllipoteichoic acid (n=24), linked, glucose substituted in the cytosol. myristoyl-lipoteichoic acid synthesis (n=24), linked, glucose substituted (EC 2.4.1.52), encoded by 1074451_._3_._peg_._1742.
- ATP + NH3 + Undecaprenyl-diphospho-N-acetylmuramoyl--N-acetylglucosamine-L-ala-D-glu-meso-2-6-diaminopimeloyl-D-ala-D-ala -> ADP + Phosphate + H+ + Undecaprenyl-diphospho-N-acetylmuramoyl-(N-acetylglucosamine)-L-alanyl-D-glutaminyl-meso-2,6-diaminopimeloyl-D-alanyl-D-alanine in the cytosol. Undecaprenyl-diphospho-N-acetylmuramoyl-(N-acetylglucosamine)- (EC 6.3.1.2), encoded by 1074451_._3_._peg_._198.
- 45 CDPglycerol + N-Acetyl-beta-D-mannosaminyl-1,4-N-acetyl-D- glucosaminyldiphosphoundecaprenol <-> 45 CMP + 45 H+ + Prenol-45n teichoic acid in the cytosol. CDP-glycerol:poly(glycerophosphate) glycerophosphotransferase (EC 2.7.8.12), encoded by 1074451_._3_._peg_._1745.
- 45 UDP-glucose + Prenol-45n teichoic acid <-> 45 UDP + Prenol-45n teichoic acid-glucose substituted in the cytosol. Poly(glycerol-phosphate) alpha-glucosyltransferase (EC 2.4.1.52), encoded by 1074451_._3_._peg_._1742.
- 45 ATP + 45 D-Alanine + Prenol-45n teichoic acid -> 45 PPi + 45 AMP + 90 H+ + Prenol-45n teichoic acid-alanine substituted in the cytosol. D-alanine-poly(phosphoribitol) ligase (EC 6.1.1.13), encoded by 1074451_._3_._peg_._10 and 1074451_._3_._peg_._7 and 1074451_._3_._peg_._9.
- AMP + Triphosphate <-> ADP + PPi in the cytosol. adenylate kinase (Inorganic triphosphate), encoded by 1074451_._3_._peg_._740.
- H2O + 5-Hydroxyisourate -> CO2 + H+ + Allantoin in the cytosol. rxn04133, no gene assigned.
- 24 CDPglycerol + Diglucosyl-1,2 dipalmitoylglycerol <-> 24 CMP + 24 H+ + Palmitoyllipoteichoic acid (n=24), linked, unsubstituted in the cytosol. palmitoyl-lipoteichoic acid synthesis (n=24), linked, unsubstituted (EC 2.7.8.12), encoded by 1074451_._3_._peg_._1745.
- 24 UDP-glucose + Palmitoyllipoteichoic acid (n=24), linked, unsubstituted <-> 24 UDP + Palmitoyllipoteichoic acid (n=24), linked, glucose substituted in the cytosol. palmitoyl-lipoteichoic acid synthesis (n=24), linked, glucose substituted (EC 2.4.1.52), encoded by 1074451_._3_._peg_._1742.
- 24 ATP + 24 D-Alanine + Palmitoyllipoteichoic acid (n=24), linked, unsubstituted -> 24 PPi + 24 AMP + 48 H+ + Palmitoyllipoteichoic acid (n=24), linked, D-alanine substituted in the cytosol. palmitoyl-lipoteichoic acid synthesis (n=24), unlinked, D-alanine substituted, encoded by 1074451_._3_._peg_._7.
- H2O2 + trdrd -> 2 H2O + trdox in the cytosol. hydrogen peroxide reductase (thioredoxin) (EC 1.11.1.-), encoded by Thioredoxin or Thioredoxin or Thioredoxin.
- CTP + 1,2-ditetradecanoyl-sn-glycerol 3-phosphate <-> PPi + H+ + CDP-1,2-ditetradecanoylglycerol in the cytosol. CDP-diacylglycerol synthetase (n-C14:0) (EC 2.7.7.41), encoded by 1074451_._3_._peg_._318.
- 2-Dehydropantoate <-> Formaldehyde + 3-Methyl-2-oxobutanoate in the cytosol. 2-dehydropantoate formaldehyde-lyase (3-methyl-2-oxobutanoate-forming) (EC 2.1.2.11, 4.1.2.12), encoded by 1074451_._3_._peg_._408.
- H2O + Adenosine 3-5-bisphosphate -> Phosphate + AMP in the cytosol. Adenosine 3',5'-bisphosphate 3'-phosphohydrolase (EC 3.1.3.7), no gene assigned.
- O2 + 2-Octaprenyl-6-methoxyphenol -> H2O + 2-Octaprenyl-6-methoxy-1,4-benzoquinone in the cytosol. 2-octaprenyl-6-methoxyphenol hydroxylase, no gene assigned.
- H+ + Glycerophosphoethanolamine + ocdca -> H2O + 2-Acyl-sn-glycero-3-phosphoethanolamine (n-C18:0) in the cytosol. Lysophospholipase L2 (2-acylglycerophosphoethanolamine, n-C18:0) (EC 3.1.1.5), no gene assigned.
- H+ + ocdca + 2-Acyl-sn-glycero-3-phosphoethanolamine (n-C18:0) -> H2O + phosphatidylethanolamine dioctadecanoyl in the cytosol. Phospholipase A1 (phosphatidylethanolamine, n-C18:0) (periplasm) (EC 3.1.1.32), no gene assigned.
- 2 H2O + 2 Tiglyl-CoA -> O2 + 2 2-Methylbutyryl-CoA in the cytosol. (S)-2-methylbutanoyl-CoA:oxygen 2,3-oxidoreductase (EC 1.3.99.2), no gene assigned.
- 2-Methylbutyryl-CoA + ACP -> CoA + H+ + 2-methylbutyryl-ACP in the cytosol. 2-methylbutanoyl-CoA:[acyl-carrier-protein] transferase (EC 2.3.1.0), no gene assigned.
- Malonyl-acyl-carrierprotein- + 2-methylbutyryl-ACP -> CO2 + ACP + 4-methyl-3-oxo-hexanoyl-ACP in the cytosol. 4-methyl-3-oxo-hexanoyl-ACP:malonyl-[acyl-carrier-protein] C-acyltransferase (decarboxylating) (EC 2.3.1.0), no gene assigned.
- Isovaleryl-CoA + ACP -> CoA + H+ + isovaleryl-ACP in the cytosol. 3-methylbutanoyl-CoA:[acyl-carrier-protein] transferase (EC 2.3.1.0), no gene assigned.
- Malonyl-acyl-carrierprotein- + isovaleryl-ACP -> CO2 + ACP + 5-methyl-3-oxo-hexanoyl-ACP in the cytosol. 3-methylbutanoyl-ACP:malonyl-[acyl-carrier-protein] C-acyltransferase (decarboxylating) (EC 2.3.1.0), no gene assigned.
- 8 H2O + 16 NADP + 7 CO2 + 7 ACP + Octadecanoyl-ACP -> 16 NADPH + 15 H+ + Acetoacetyl-ACP + 7 Malonyl-acyl-carrierprotein- in the cytosol. Fatty acid biosynthesis (n-C18:0), no gene assigned.
- Malonyl-acyl-carrierprotein- + 10-methyl-dodecanoyl-ACP -> CO2 + ACP + 12-methyl-3-oxo-tetra-decanoyl-ACP in the cytosol. 10-methyl-dodecanoyl-ACP:malonyl-[acyl-carrier-protein] C-acyltransferase (decarboxylating) (EC 2.3.1.0), no gene assigned.
- NADPH + H+ + 12-methyl-3-oxo-tetra-decanoyl-ACP -> NADP + 12-methyl-3-hydroxy-tetra-decanoyl-ACP in the cytosol. 12-methyl-3-oxo-tetra-decanoyl-ACP:NADP+ oxidoreductase (EC 1.1.1.0), no gene assigned.
- 12-methyl-3-hydroxy-tetra-decanoyl-ACP -> H2O + 12-methyl-trans-tetra-dec-2-enoyl-ACP in the cytosol. 12-methyl-3-hydroxy-tetra-decanoyl-ACP hydro-lyase (EC 4.2.1.0), no gene assigned.
- NADH + H+ + 12-methyl-trans-tetra-dec-2-enoyl-ACP -> NAD + 12-methyl-tetra-decanoyl-ACP in the cytosol. 12-methyl-trans-tetra-dec-2-enoyl-ACP:NAD+ oxidoreductase (A-specific) (EC 1.3.1.0), no gene assigned.
- Malonyl-acyl-carrierprotein- + 12-methyl-tetra-decanoyl-ACP -> CO2 + ACP + 14-methyl-3-oxo-hexa-decanoyl-ACP in the cytosol. 12-methyl-tetra-decanoyl-ACP:malonyl-[acyl-carrier-protein] C-acyltransferase (decarboxylating) (EC 2.3.1.0), no gene assigned.
- NADPH + H+ + 14-methyl-3-oxo-hexa-decanoyl-ACP -> NADP + 14-methyl-3-hydroxy-hexa-decanoyl-ACP in the cytosol. 14-methyl-3-oxo-hexa-decanoyl-ACP:NADP+ oxidoreductase (EC 1.1.1.0), no gene assigned.
- 14-methyl-3-hydroxy-hexa-decanoyl-ACP -> H2O + 14-methyl-trans-hexa-dec-2-enoyl-ACP in the cytosol. 14-methyl-3-hydroxy-hexa-decanoyl-ACP hydro-lyase (EC 4.2.1.0), no gene assigned.
- NADPH + H+ + 14-methyl-trans-hexa-dec-2-enoyl-ACP -> NADP + 14-methyl-hexa-decanoyl-ACP in the cytosol. 14-methyl-trans-hexa-dec-2-enoyl-ACP:NADP+ oxidoreductase (A-specific) (EC 1.3.1.0), no gene assigned.
- CoA + 2 H+ + 14-methyl-hexa-decanoyl-ACP -> fa12coa + ACP in the cytosol. 14-methyl-hexa-decanoyl-ACP:[acyl-carrier-protein] transferase (EC 2.3.1.0), no gene assigned.
- Malonyl-acyl-carrierprotein- + 6-methyl-octanoyl-ACP -> CO2 + ACP + 8-methyl-3-oxo-decanoyl-ACP in the cytosol. 6-methyl-octanoyl-ACP:malonyl-[acyl-carrier-protein] C-acyltransferase (decarboxylating) (EC 2.3.1.0), no gene assigned.
- NADPH + H+ + 8-methyl-3-oxo-decanoyl-ACP -> NADP + 8-methyl-3-hydroxy-decanoyl-ACP in the cytosol. 8-methyl-3-oxo-decanoyl-ACP:NADP+ oxidoreductase (EC 1.1.1.0), no gene assigned.
- 8-methyl-3-hydroxy-decanoyl-ACP -> H2O + 8-methyl-trans-dec-2-enoyl-ACP in the cytosol. 8-methyl-3-hydroxy-decanoyl-ACP hydro-lyase (EC 4.2.1.0), no gene assigned.
- NADPH + H+ + 8-methyl-trans-dec-2-enoyl-ACP -> NADP + 8-methyl-decanoyl-ACP in the cytosol. 8-methyl-trans-dec-2-enoyl-ACP:NADP+ oxidoreductase (A-specific) (EC 1.3.1.0), no gene assigned.
- Malonyl-acyl-carrierprotein- + 8-methyl-decanoyl-ACP -> CO2 + ACP + 10-methyl-3-oxo-dodecanoyl-ACP in the cytosol. 8-methyl-decanoyl-ACP:malonyl-[acyl-carrier-protein] C-acyltransferase (decarboxylating) (EC 2.3.1.0), no gene assigned.
- NADPH + H+ + 10-methyl-3-oxo-dodecanoyl-ACP -> NADP + 10-methyl-3-hydroxy-dodecanoyl-ACP in the cytosol. 10-methyl-3-oxo-dodecanoyl-ACP:NADP+ oxidoreductase (EC 1.1.1.0), no gene assigned.
- 10-methyl-3-hydroxy-dodecanoyl-ACP -> H2O + 10-methyl-trans-dodec-2-enoyl-ACP in the cytosol. 10-methyl-3-hydroxy-dodecanoyl-ACP hydro-lyase (EC 4.2.1.0), no gene assigned.
- NADPH + H+ + 10-methyl-trans-dodec-2-enoyl-ACP -> NADP + 10-methyl-dodecanoyl-ACP in the cytosol. 10-methyl-trans-dodec-2-enoyl-ACP:NADP+ oxidoreductase (A-specific) (EC 1.3.1.0), no gene assigned.
- Malonyl-acyl-carrierprotein- + 9-methyl-decanoyl-ACP -> CO2 + ACP + 11-methyl-3-oxo-dodecanoyl-ACP in the cytosol. 9-methyl-decanoyl-ACP:malonyl-[acyl-carrier-protein] C-acyltransferase (decarboxylating) (EC 2.3.1.0), no gene assigned.
- NADPH + H+ + 11-methyl-3-oxo-dodecanoyl-ACP -> NADP + 11-methyl-3-hydroxy-dodecanoyl-ACP in the cytosol. 11-methyl-3-oxo-dodecanoyl-ACP:NADP+ oxidoreductase (EC 1.1.1.0), no gene assigned.
- 11-methyl-3-hydroxy-dodecanoyl-ACP -> H2O + 11-methyl-trans-dodec-2-enoyl-ACP in the cytosol. 11-methyl-3-hydroxy-dodecanoyl-ACP hydro-lyase (EC 4.2.1.0), no gene assigned.
- NADPH + H+ + 11-methyl-trans-dodec-2-enoyl-ACP -> NADP + 11-methyl-dodecanoyl-ACP in the cytosol. 11-methyl-trans-dodec-2-enoyl-ACP:NADP+ oxidoreductase (A-specific) (EC 1.3.1.0), no gene assigned.
- Malonyl-acyl-carrierprotein- + 11-methyl-dodecanoyl-ACP -> CO2 + ACP + 13-methyl-3-oxo-tetra-decanoyl-ACP in the cytosol. 11-methyl-dodecanoyl-ACP:malonyl-[acyl-carrier-protein] C-acyltransferase (decarboxylating) (EC 2.3.1.0), no gene assigned.
- NADPH + H+ + 13-methyl-3-oxo-tetra-decanoyl-ACP -> NADP + 13-methyl-3-hydroxy-tetra-decanoyl-ACP in the cytosol. 13-methyl-3-oxo-tetra-decanoyl-ACP:NADP+ oxidoreductase (EC 1.1.1.0), no gene assigned.
- 13-methyl-3-hydroxy-tetra-decanoyl-ACP -> H2O + 13-methyl-trans-tetra-dec-2-enoyl-ACP in the cytosol. 13-methyl-3-hydroxy-tetra-decanoyl-ACP hydro-lyase (EC 4.2.1.0), no gene assigned.
- NADH + H+ + 13-methyl-trans-tetra-dec-2-enoyl-ACP -> NAD + 13-methyl-tetra-decanoyl-ACP in the cytosol. 13-methyl-trans-tetra-dec-2-enoyl-ACP:NAD+ oxidoreductase (A-specific) (EC 1.3.1.0), no gene assigned.
- Malonyl-acyl-carrierprotein- + 13-methyl-tetra-decanoyl-ACP -> CO2 + ACP + 15-methyl-3-oxo-hexa-decanoyl-ACP in the cytosol. 13-methyl-tetra-decanoyl-ACP:malonyl-[acyl-carrier-protein] C-acyltransferase (decarboxylating) (EC 2.3.1.0), no gene assigned.
- NADPH + H+ + 15-methyl-3-oxo-hexa-decanoyl-ACP -> NADP + 15-methyl-3-hydroxy-hexa-decanoyl-ACP in the cytosol. 15-methyl-3-oxo-hexa-decanoyl-ACP:NADP+ oxidoreductase (EC 1.1.1.0), no gene assigned.
- 15-methyl-3-hydroxy-hexa-decanoyl-ACP -> H2O + 15-methyl-trans-hexa-dec-2-enoyl-ACP in the cytosol. 15-methyl-3-hydroxy-hexa-decanoyl-ACP hydro-lyase (EC 4.2.1.0), no gene assigned.
- NADPH + H+ + 15-methyl-trans-hexa-dec-2-enoyl-ACP -> NADP + 15-methyl-hexa-decanoyl-ACP in the cytosol. 15-methyl-trans-hexa-dec-2-enoyl-ACP:NADP+ oxidoreductase (A-specific) (EC 1.3.1.0), no gene assigned.
- CoA + 2 H+ + 15-methyl-hexa-decanoyl-ACP -> fa11coa + ACP in the cytosol. 15-methyl-hexa-decanoyl-ACP:[acyl-carrier-protein] transferase (EC 2.3.1.0), no gene assigned.
- Malonyl-acyl-carrierprotein- + 7-methyl-octanoyl-ACP -> CO2 + ACP + 9-methyl-3-oxo-decanoyl-ACP in the cytosol. 7-methyl-octanoyl-ACP:malonyl-[acyl-carrier-protein] C-acyltransferase (decarboxylating) (EC 2.3.1.0), no gene assigned.
- NADPH + H+ + 9-methyl-3-oxo-decanoyl-ACP -> NADP + 9-methyl-3-hydroxy-decanoyl-ACP in the cytosol. 9-methyl-3-oxo-decanoyl-ACP:NADP+ oxidoreductase (EC 1.1.1.0), no gene assigned.
- 9-methyl-3-hydroxy-decanoyl-ACP -> H2O + 9-methyl-trans-dec-2-enoyl-ACP in the cytosol. 9-methyl-3-hydroxy-decanoyl-ACP hydro-lyase (EC 4.2.1.0), no gene assigned.
- NADPH + H+ + 9-methyl-trans-dec-2-enoyl-ACP -> NADP + 9-methyl-decanoyl-ACP in the cytosol. 9-methyl-trans-dec-2-enoyl-ACP:NADP+ oxidoreductase (A-specific) (EC 1.3.1.0), no gene assigned.
- Malonyl-acyl-carrierprotein- + 5-methyl-hexanoyl-ACP -> CO2 + ACP + 7-methyl-3-oxo-octanoyl-ACP in the cytosol. 5-methyl-hexanoyl-ACP:malonyl-[acyl-carrier-protein] C-acyltransferase (decarboxylating) (EC 2.3.1.0), no gene assigned.
- NADPH + H+ + 7-methyl-3-oxo-octanoyl-ACP -> NADP + 7-methyl-3-hydroxy-octanoyl-ACP in the cytosol. 7-methyl-3-oxo-octanoyl-ACP:NADP+ oxidoreductase (EC 1.1.1.0), no gene assigned.
- 7-methyl-3-hydroxy-octanoyl-ACP -> H2O + 7-methyl-trans-oct-2-enoyl-ACP in the cytosol. 7-methyl-3-hydroxy-octanoyl-ACP hydro-lyase (EC 4.2.1.0), no gene assigned.
- NADPH + H+ + 7-methyl-trans-oct-2-enoyl-ACP -> NADP + 7-methyl-octanoyl-ACP in the cytosol. 7-methyl-trans-oct-2-enoyl-ACP:NADP+ oxidoreductase (A-specific) (EC 1.3.1.0), no gene assigned.
- Malonyl-acyl-carrierprotein- + 4-methyl-hexanoyl-ACP -> CO2 + ACP + 6-methyl-3-oxo-octanoyl-ACP in the cytosol. 4-methyl-hexanoyl-ACP:malonyl-[acyl-carrier-protein] C-acyltransferase (decarboxylating) (EC 2.3.1.0), no gene assigned.
- NADPH + H+ + 6-methyl-3-oxo-octanoyl-ACP -> NADP + 6-methyl-3-hydroxy-octanoyl-ACP in the cytosol. 6-methyl-3-oxo-octanoyl-ACP:NADP+ oxidoreductase (EC 1.1.1.0), no gene assigned.
- 6-methyl-3-hydroxy-octanoyl-ACP -> H2O + 6-methyl-trans-oct-2-enoyl-ACP in the cytosol. 6-methyl-3-hydroxy-octanoyl-ACP hydro-lyase (EC 4.2.1.0), no gene assigned.
- NADPH + H+ + 6-methyl-trans-oct-2-enoyl-ACP -> NADP + 6-methyl-octanoyl-ACP in the cytosol. 6-methyl-trans-oct-2-enoyl-ACP:NADP+ oxidoreductase (A-specific) (EC 1.3.1.0), no gene assigned.
- NADPH + H+ + 5-methyl-3-oxo-hexanoyl-ACP -> NADP + 5-methyl-3-hydroxy-hexanoyl-ACP in the cytosol. 5-methyl-3-oxo-hexanoyl-ACP:NADP+ oxidoreductase (EC 1.1.1.0), no gene assigned.
- 5-methyl-3-hydroxy-hexanoyl-ACP -> H2O + 5-methyl-trans-hex-2-enoyl-ACP in the cytosol. 5-methyl-3-hydroxy-hexanoyl-ACP hydro-lyase (EC 4.2.1.0), no gene assigned.
- NADPH + H+ + 5-methyl-trans-hex-2-enoyl-ACP -> NADP + 5-methyl-hexanoyl-ACP in the cytosol. 5-methyl-trans-hex-2-enoyl-ACP:NADP+ oxidoreductase (A-specific) (EC 1.3.1.0), no gene assigned.
- NADPH + H+ + 4-methyl-3-oxo-hexanoyl-ACP -> NADP + 4-methyl-3-hydroxy-hexanoyl-ACP in the cytosol. 4-methyl-3-oxo-hexanoyl-ACP:NADP+ oxidoreductase (EC 1.1.1.0), no gene assigned.
- 4-methyl-3-hydroxy-hexanoyl-ACP -> H2O + 4-methyl-trans-hex-2-enoyl-ACP in the cytosol. 4-methyl-3-hydroxy-hexanoyl-ACP hydro-lyase (EC 4.2.1.0), no gene assigned.
- NADPH + H+ + 4-methyl-trans-hex-2-enoyl-ACP -> NADP + 4-methyl-hexanoyl-ACP in the cytosol. 4-methyl-trans-hex-2-enoyl-ACP:NADP+ oxidoreductase (A-specific) (EC 1.3.1.0), no gene assigned.
- H+ + ocdca + Glycerophosphoglycerol -> H2O + 1-Acyl-sn-glycero-3-phosphoglycerol octadecanoyl in the cytosol. Lysophospholipase L1 (2-acylglycerophosphoglycerol, n-C18:0) (periplasm) (EC 3.1.1.5), no gene assigned.
- H+ + ocdca + 1-Acyl-sn-glycero-3-phosphoglycerol octadecanoyl -> H2O + Phosphatidylglycerol dioctadecanoyl in the cytosol. Phospholipase A2 (phosphatidylglycerol, n-C18:0) (periplasm) (EC 3.1.1.4), no gene assigned.
- 2 Phosphatidylglycerol dioctadecanoyl -> Glycerol + Stearoylcardiolipin (B. subtilis) in the cytosol. stearoyl-cardiolipin synthase, no gene assigned.
- H2O + 30 UDP-glucose + 30 UDP-N-acetyl-D-galactosamine -> 30 UDP + 30 H+ + 30 UMP + tcam in the cytosol. TECA4S, no gene assigned.
- O2 + 2 2-Octaprenylphenol -> 2 2-Octaprenyl-6-hydroxyphenol in the cytosol. 2-octaprenylphenol hydroxylase, no gene assigned.
- NADH + H+ + Menaquinone 8 -> NAD + Menaquinol 8 in the cytosol. NADH dehydrogenase (menaquinone-8 & 0 protons) (EC 1.6.5.3), encoded by 1074451_._3_._peg_._1112 or 1074451_._3_._peg_._1573.
- L-Lactate + Menaquinone 8 -> Pyruvate + Menaquinol 8 in the cytosol. L-Lactate dehydrogenase (menaquinone) (EC 1.1.2.3), encoded by 1074451_._3_._peg_._1295.
- NADH + CO2 + PPi + H+ + 2dmmq7 -> NAD + 1-4-Dihydroxy-2-naphthoate + all-trans-Heptaprenyl diphosphate in the cytosol. 1,4-dihydroxy-2-naphthoate octaprenyltransferase, no gene assigned.
- S-Adenosyl-L-methionine + 2-Demethylmenaquinone 8 -> S-Adenosyl-homocysteine + H+ + Menaquinone 8 in the cytosol. S-adenosylmethione:2-demethylmenaquinone methyltransferase, no gene assigned.
- S-Adenosyl-homocysteine + H+ + Menaquinone 7 -> S-Adenosyl-L-methionine + 2dmmq7 in the cytosol. S-adenosylmethione:2-demthylmenaquinone methyltransferase (menaquinone 7), no gene assigned.